NAD phosphorylation and transhydrogenation in an organism or community that the file does not name
Subsystem of GCA_002925905.1 (dienerlab/2026_strain_course), a genome-scale metabolic model of an organism or community that the file does not name. It holds 8 reactions and 3 genes.

- ATP + NAD => H+ + ADP + NADP in the cytosol. ATP:NAD+ 2'-phosphotransferase (EC 2.7.1.23), encoded by PRDB01000005_1_117.
- NAD + NADPH <=> NADH + NADP in the cytosol. NADPH:NAD+ oxidoreductase (B-specific) (EC 7.1.1.1), encoded by PRDB01000006_1_106 and PRDB01000006_1_107.
- NADH [cytosol] + NADP [cytosol] + 2 H+ [extracellular space] => 2 H+ [cytosol] + NAD [cytosol] + NADPH [cytosol]. NAD(P) transhydrogenase (periplasm) (EC 7.1.1.1), encoded by PRDB01000006_1_106 and PRDB01000006_1_107.
- NAD + GTP => H+ + NADP + GDP in the cytosol. NAD kinase (GTP) (EC 2.7.1.23), encoded by PRDB01000005_1_117.
- NAD + dATP => H+ + NADP + dADP in the cytosol. NAD kinase (dATP) (EC 2.7.1.23), encoded by PRDB01000005_1_117.
- NAD + dGTP => H+ + NADP + dGDP in the cytosol. NAD kinase (dGTP) (EC 2.7.1.23), encoded by PRDB01000005_1_117.
- NAD + dCTP => H+ + NADP + dCDP in the cytosol. NAD kinase (dCTP) (EC 2.7.1.23), encoded by PRDB01000005_1_117.
- NAD + TTP => H+ + NADP + dTDP in the cytosol. NAD kinase (dTTP) (EC 2.7.1.23), encoded by PRDB01000005_1_117.

Genes: PRDB01000005_1_117, PRDB01000006_1_106, PRDB01000006_1_107